Arginine biosynthesis - Bifidobacterium animalis subsp. lactis Bl12
KEGG pathway bani00220
Organism: Bifidobacterium animalis subsp. lactis Bl12 (Prokaryotes > Bacteria > Actinomycetota > Bifidobacterium)
The steps and any description are KEGG's general ones. This genome's genes are matched to them by orthology.
Class: Metabolism > Amino acid metabolism

[Ornithine biosynthesis, glutamate => ornithine (module M00028, complete in this genome)]
(1) L-Glutamate => N-Acetyl-L-glutamate. Acetyl-CoA + L-Glutamate <=> CoA + N-Acetyl-L-glutamate (R00259, EC 2.3.1.1). Catalysed by glutamate N-acetyltransferase / amino-acid N-acetyltransferase: argJ (BL12_03600); N-acetylglutamate synthase: BL12_04365.
(2) N-Acetyl-L-glutamate => N-Acetyl-L-glutamate 5-phosphate. ATP + N-Acetyl-L-glutamate <=> ADP + N-Acetyl-L-glutamate 5-phosphate (R02649, EC 2.7.2.8). Catalysed by acetylglutamate kinase: argB (BL12_03605).
(3) N-Acetyl-L-glutamate 5-phosphate => N-Acetyl-L-glutamate 5-semialdehyde. N-Acetyl-L-glutamate 5-semialdehyde + Orthophosphate + NADP+ <=> N-Acetyl-L-glutamate 5-phosphate + NADPH + H+ (R03443, EC 1.2.1.38). Catalysed by N-acetyl-gamma-glutamyl-phosphate reductase: argC (BL12_03595).
(4) N-Acetyl-L-glutamate 5-semialdehyde => N-Acetylornithine. N-Acetylornithine + 2-Oxoglutarate <=> N-Acetyl-L-glutamate 5-semialdehyde + L-Glutamate (R02283, EC 2.6.1.11). Catalysed by acetylornithine/N-succinyldiaminopimelate aminotransferase: BL12_03610.
(5) N-Acetylornithine <=> L-Ornithine. N-Acetylornithine + L-Glutamate <=> L-Ornithine + N-Acetyl-L-glutamate (R02282, EC 2.3.1.35). Catalysed by glutamate N-acetyltransferase / amino-acid N-acetyltransferase: argJ.

[Arginine biosynthesis, ornithine => arginine (module M00844, complete in this genome)]
(1) Carbamoyl phosphate + L-Ornithine => L-Citrulline. Carbamoyl phosphate + L-Ornithine <=> Orthophosphate + L-Citrulline (R01398, EC 2.1.3.3). Catalysed by ornithine carbamoyltransferase: argF (BL12_03615).
(2) L-Citrulline + L-Aspartate => N-(L-Arginino)succinate. ATP + L-Citrulline + L-Aspartate <=> AMP + Diphosphate + N-(L-Arginino)succinate (R01954, EC 6.3.4.5). Catalysed by argininosuccinate synthase: BL12_03625.
(3) N-(L-Arginino)succinate => L-Arginine + Fumarate. N-(L-Arginino)succinate <=> Fumarate + L-Arginine (R01086, EC 4.3.2.1). Catalysed by argininosuccinate lyase: argH (BL12_03630).

[Ornithine-ammonia cycle (module M00978, partly present)]
(1) Ammonia => L-Glutamine. ATP + L-Glutamate + Ammonia <=> ADP + Orthophosphate + L-Glutamine (R00253, EC 6.3.1.2). Catalysed by glutamine synthetase: glnA (BL12_03495), glnA (BL12_06105).
(2) L-Glutamine => Carbamoyl phosphate. 2 ATP + L-Glutamine + HCO3- + H2O <=> 2 ADP + Orthophosphate + L-Glutamate + Carbamoyl phosphate (R00575, EC 6.3.5.5). Catalysed by carbamoyl-phosphate synthase large subunit: carB (BL12_03135); carbamoyl-phosphate synthase small subunit: carA (BL12_03130).
(3) Carbamoyl phosphate => L-Citrulline. Reaction R01398 (argF), as in step 1 of module M00844.
(4) L-Citrulline => N-(L-Arginino)succinate. Reaction R01954 (BL12_03625), as in step 2 of module M00844.
(5) N-(L-Arginino)succinate => L-Arginine. Reaction R01086 (argH), as in step 3 of module M00844.
(6) L-Arginine => CO2 + Ammonia. Reaction R13308. No gene is listed for this step.

[Further reactions]
* L-Glutamate <=> Ammonia. L-Glutamate + NADP+ + H2O <=> 2-Oxoglutarate + Ammonia + NADPH + H+ (R00248, EC 1.4.1.4). Catalysed by glutamate dehydrogenase (NADP+): gdhA (BL12_00050).
* L-Glutamine => Ammonia. L-Glutamine + H2O <=> L-Glutamate + Ammonia (R00256, EC 6.3.5.5). Catalysed by carbamoyl-phosphate synthase large subunit: carB; carbamoyl-phosphate synthase small subunit: carA.
* 2-Oxoglutarate => L-Glutamate. L-Alanine + 2-Oxoglutarate <=> Pyruvate + L-Glutamate (R00258, EC 2.6.1.2). Catalysed by alanine-synthesizing transaminase: BL12_04235.
* 2-Oxoglutarate => L-Glutamate. L-Aspartate + 2-Oxoglutarate <=> Oxaloacetate + L-Glutamate (R00355, EC 2.6.1.1). Catalysed by aspartate aminotransferase: BL12_01540; aspartate aminotransferase: BL12_01285.

[Modules complete in this genome]
* Ornithine biosynthesis, glutamate => ornithine (M00028)
* Arginine biosynthesis, ornithine => arginine (M00844)
